Threonine and Lysine Metabolism in an organism or community that the file does not name
Subsystem of YH_bin_26_pep (JianfengLiu1/Biohydrogen_GEMs_iMeta), a genome-scale metabolic model of an organism or community that the file does not name. It holds 11 reactions and 8 genes.
The model file names no subsystems; reactions are grouped by the subsystem or pathway that their identifiers have in BiGG, VMH, KEGG or MetaCyc, so a group may be only a fragment of its pathway.

1. Aspartate kinase (ASPK), EC 2.7.2.4
   L-Aspartate + ATP ⇌ 4-Phospho-L-aspartate + ADP  (cytosol)

2. Aspartate-semialdehyde dehydrogenase (ASAD), EC 1.2.1.11
   L-Aspartate 4-semialdehyde + NADP+ + Phosphate ⇌ 4-Phospho-L-aspartate + H+ + NADPH  (cytosol)
   Genes: YH_bin_26_GM001128

3. L-allo-threonine dehydrogenase (ATHRDHr), EC 1.1.1.381
   L-Allo-threonine + NADP+ ⇌ L-2-Amino-3-oxobutanoate + H+ + NADPH  (cytosol)

4. Diaminopimelate epimerase (DAPE), EC 5.1.1.7
   LL-2,6-Diaminoheptanedioate ⇌ Meso-2,6-Diaminoheptanedioate  (cytosol)

5. Diaminopimelate decarboxylase (DAPDC), EC 4.1.1.20
   Meso-2,6-Diaminoheptanedioate + H+ → CO2 + L-Lysine  (cytosol)
   Genes: YH_bin_26_GM000535

6. Homoserine dehydrogenase (NADPH) (HSDy), EC 1.1.1.3
   L-Homoserine + NADP+ ⇌ L-Aspartate 4-semialdehyde + H+ + NADPH  (cytosol)
   Genes: YH_bin_26_GM001699

7. Dihydrodipicolinate synthase (DHDPS)
   L-Aspartate 4-semialdehyde + Pyruvate → 2,3-Dihydrodipicolinate + 2 H2O + H+  (cytosol)
   Genes: YH_bin_26_GM001171

8. Dihydrodipicolinate reductase (NADPH) (DHDPRy), EC 1.3.1.26
   2,3-Dihydrodipicolinate + H+ + NADPH → NADP+ + 2,3,4,5-Tetrahydrodipicolinate  (cytosol)
   Genes: YH_bin_26_GM001172

9. L-allo-Threonine Aldolase (THRA2)
   L-Allo-threonine → Acetaldehyde + Glycine  (cytosol)
   Genes: YH_bin_26_GM001017 or YH_bin_26_GM001418

10. Threonine synthase (THRS), EC 4.2.3.1
   H2O + O-Phospho-L-homoserine → Phosphate + L-Threonine  (cytosol)
   Genes: YH_bin_26_GM000790

11. Threonine aldolase (THRA), EC 4.1.2.48, 4.1.2.5
   L-Threonine → Acetaldehyde + Glycine  (cytosol)
   Genes: YH_bin_26_GM001017 or YH_bin_26_GM001418

Genes: YH_bin_26_GM001128, YH_bin_26_GM000535, YH_bin_26_GM001172, YH_bin_26_GM001171, YH_bin_26_GM001699, YH_bin_26_GM001017, YH_bin_26_GM001418, YH_bin_26_GM000790